Methionine and cysteine metabolism in Desulfovibrio desulfuricans subsp desulfuricans str ATCC 27774
Subsystem of AGORA2 Desulfovibrio desulfuricans subsp desulfuricans str ATCC 27774, a genome-scale metabolic model of Desulfovibrio desulfuricans subsp desulfuricans str ATCC 27774, version 2.01. It holds 21 reactions and 18 genes.

1. Methyltransferase, EC 2.1.1.-
   5 Methyltetrahydropteroyltri L glutamate + S-Adenosyl-L-homocysteine + H+ <-> S-Adenosyl-L-methionine + Tetrahydropteroyltri L glutamate  (cytosol)
   Genes: DDES_RS00940

2. S-adenosyl-L-methionine:S-adenosyl-L-methionine 3-amino-3-carboxypropyltransferase
   3 S-Adenosyl-L-methionine <-> 3 5-Methylthioadenosine + 4 H+ + Nicotianamine  (cytosol)
   Genes: DDES_RS00800

3. Adenosylhomocysteinase, EC 3.3.1.1
   S-Adenosyl-L-homocysteine + H2O <-> Adenosine + L-homocysteine  (cytosol)
   Genes: WP_012623691.1 or DDES_RS00200

4. O-Acetyl-L-homoserine acetate-lyase, EC 2.5.1.49
   O-Acetyl-L-homoserine + Reduced thioredoxin + thiosulfate(2-) <-> Acetate + H+ + L-homocysteine + Sulfite + Oxidized thioredoxin  (cytosol)
   Genes: DDES_RS05490 or DDES_RS07710

5. cysteine synthase (Thiosulfate), EC 2.5.1.47
   O-Acetyl-L-serine + Reduced thioredoxin + thiosulfate(2-) <-> Acetate + L-cysteine + H+ + Sulfite + Oxidized thioredoxin  (cytosol)
   Genes: DDES_RS00800

6. Cysteine Desulfhydrase, EC 4.4.1.1
   L-cysteine + H2O -> Hydrogen sulfide + Ammonium + Pyruvate  (cytosol)

7. O-acetylhomoserine (thiol)-lyase, EC 2.5.1.49
   O-Acetyl-L-homoserine + Hydrogen sulfide -> Acetate + H+ + L-homocysteine  (cytosol)
   Genes: 525146.4.1232.peg

8. Cystathionine Beta-Synthase, EC 4.2.1.22
   L-homocysteine + L-serine -> L-cystathionine + H2O  (cytosol)
   Genes: 525146.4.185_5.peg

9. Homocysteine Methyltransferase, EC 2.1.1.10
   L-homocysteine + S-Methyl-L-methionine -> H+ + 2 L-methionine  (cytosol)
   Genes: WP_012625068.1

10. Methionine Adenosyltransferase, EC 2.5.1.6
   ATP + H2O + L-methionine -> S-Adenosyl-L-methionine + phosphate + Diphosphate  (cytosol)
   Genes: DDES_RS12010

11. methionine g lyase, EC 4.4.1.11
   H2O + L-methionine -> 2-Oxobutanoate + Methanethiol + Ammonium  (cytosol)
   Genes: WP_012623983.1

12. L-methionine methanethiol-lyase
   L-methionine <-> 2-Aminobut-2-enoate + Methanethiol  (cytosol)
   Genes: WP_012623983.1

13. L-methionine-S-oxide reductase, reversible, EC 1.8.4.13, 1.8.4.14
   L-Methionine Sulfoxide + Reduced thioredoxin <-> H2O + L-methionine + Oxidized thioredoxin  (cytosol)
   Genes: DDES_RS10260

14. Methionine Synthase, EC 2.1.1.13
   5-Methyltetrahydrofolate + L-homocysteine -> H+ + L-methionine + 5,6,7,8-Tetrahydrofolate  (cytosol)
   Genes: 525146.4.1671.peg

15. 5 methyltetrahydropteroyltriglutamate homocysteine S methyltransferase, EC 2.1.1.14
   5 Methyltetrahydropteroyltri L glutamate + L-homocysteine -> L-methionine + Tetrahydropteroyltri L glutamate  (cytosol)
   Genes: 525146.4.215_18.peg

16. cysteine synthase, EC 2.5.1.47
   O-Acetyl-L-serine + Hydrogen sulfide -> Acetate + L-cysteine + H+  (cytosol)
   Genes: 525146.4.185_5.peg

17. O-succinylhomoserine lyase (H2S), irreversible, EC 4.2.99.9
   Hydrogen sulfide + O-Succinyl-L-homoserine -> H+ + L-homocysteine + Succinate  (cytosol)
   Genes: DDES_RS07710 or DDES_RS05490

18. 3-Mercaptopyruvate:Cyanide Sulfurtransferase, EC 2.8.1.2
   3-mercaptopyruvate + Sulfite -> Pyruvate + thiosulfate(2-)  (cytosol)
   Genes: WP_012624927.1 or DDES_RS06835

19. homoserine O-trans-acetylase, EC 2.3.1.31
   Acetyl-CoA + L-homoserine <-> O-Acetyl-L-homoserine + CoA  (cytosol)
   Genes: 525146.4.1272.peg

20. 3-Mercaptopyruvate Sulfurtransferase, EC 2.8.1.2
   hydrogen cyanide + 3-mercaptopyruvate -> H+ + Pyruvate + thiocyanate  (cytosol)
   Genes: WP_012624927.1 or DDES_RS06835

21. Serine acetyltransferase (EC 2.3.1.30)
   Acetyl-CoA + L-serine -> O-Acetyl-L-serine + CoA  (cytosol)
   Genes: 525146.4.329_1.peg